Polyketide sugar unit biosynthesis - Bordetella bronchiseptica 253
KEGG pathway bbh00523
Organism: Bordetella bronchiseptica 253 (Prokaryotes > Bacteria > Betaproteobacteria > Bordetella)
Projected from a reference pathway through KEGG orthologs, so not all of it need apply to this organism.
Class: Metabolism > Metabolism of terpenoids and polyketides

dTDP-L-Rha biosynthesis, Glc-1P => dTDP-L-Rha (module M00793, partly present):
Step 1: D-Glucose 1-phosphate => dTDP-glucose. Reaction R02328. No gene is listed for this step.
Step 2: dTDP-glucose => dTDP-4-oxo-6-deoxy-D-glucose. dTDP-glucose <=> dTDP-4-oxo-6-deoxy-D-glucose + H2O (R06513, EC 4.2.1.46). Catalysed by dTDP-glucose 4,6-dehydratase: rfbB (BN112_3238), BN112_3621.
Step 3: dTDP-4-oxo-6-deoxy-D-glucose <=> dTDP-4-dehydro-beta-L-rhamnose (R06514, EC 5.1.3.13). Catalysed by dTDP-4-dehydrorhamnose 3,5-epimerase: rfbC (BN112_3240).
Step 4: dTDP-4-dehydro-beta-L-rhamnose => dTDP-L-rhamnose. dTDP-L-rhamnose + NADP+ <=> dTDP-4-dehydro-beta-L-rhamnose + NADPH + H+ (R02777, EC 1.1.1.133). Catalysed by dTDP-4-dehydrorhamnose reductase: rfbD (BN112_3239).
